AGORA 1.03 Lactobacillus plantarum JDM1, a genome-scale metabolic model of Lactobacillus plantarum JDM1: subsystems with one or two reactions

Benzoate degradation
1. 4-oxalocrotonate tautomerase
   2-Hydroxymuconate <=> 4-Oxalocrotonate  (cytosol)
   Genes: 644042.15.peg.1477
2. 4-carboxymuconolactone decarboxylase, EC 4.1.1.44
   2-Carboxy-2,5-dihydro-5-oxofuran-2-acetate + H+ => 5-Oxo-4,5-dihydrofuran-2-acetate + CO2  (cytosol)
   Genes: 644042.15.peg.2366 or 644042.15.peg.2367

Fatty acid oxidation
1. Acetyl Coenzyme A Acp Transacylase, EC 2.3.1.-, 2.3.1.179, 2.3.1.180
   acyl carrier protein + Acetyl-CoA <=> Acetyl-ACP + CoA  (cytosol)
   Genes: (644042.15.peg.1439 or 644042.15.peg.536) and 644042.15.peg.1443
2. Malonyl Coenzyme A-Acp Transacylase, EC 2.3.1.-, 2.3.1.0, 2.3.1.39
   acyl carrier protein + Malonyl-CoA <=> CoA + Malonyl-[acyl-carrier protein]  (cytosol)
   Genes: 644042.15.peg.1441

Phosphonate and phosphinate metabolism
1. 2 aminoethylphosphonate pyruvate transaminase
   (2-Aminoethyl)phosphonate + pyruvate => L-alanine + Phosphonoacetaldehyde  (cytosol)
   Genes: 644042.15.peg.594

Biotin metabolism
1. biotin-[acetyl-CoA-carboxylase] ligase, irreversible
   Biotinyl-5-AMP + Diphosphate => ATP + Biotin + H+  (cytosol)
   Genes: 644042.15.peg.726 or 644042.15.peg.299
2. biotin-carboxyl-carrier-protein:carbon-dioxide ligase (ADP-forming)
   Holocarboxylase (biotin covalent bound to Lys residue of apoC) + ATP + Bicarbonate => ADP + Carboxybiotin-carboxyl-carrier protein + H+ + phosphate  (cytosol)
   Genes: (644042.15.peg.537 or 644042.15.peg.1444 or 644042.15.peg.325) and (644042.15.peg.1446 or 644042.15.peg.538) and (644042.15.peg.726 or 644042.15.peg.299) and (644042.15.peg.726 or 644042.15.peg.299)

Aminobenzoate degradation
1. Acylamide aminohydrolase
   Benzamide + H2O => benzoate + Ammonium  (cytosol)
   Genes: 644042.15.peg.366

Pyrimidine catabolism
1. DCMP Deaminase, EC 3.5.4.12
   dCMP + H2O + H+ <=> dUMP + Ammonium  (cytosol)
   Genes: 644042.15.peg.1831
2. DUTP Diphosphatase, EC 3.6.1.-, 3.6.1.23, 3.6.1.9
   dUTP + H2O => dUMP + H+ + Diphosphate  (cytosol)
   Genes: 644042.15.peg.549

Nucleotide sugar metabolism
1. Glucose-1-Phosphate Thymidylyltransferase, EC 2.7.7.24
   dTTP + D-Glucose 1-phosphate + H+ => dTDP-glucose(2-) + Diphosphate  (cytosol)
   Genes: 644042.15.peg.1054
2. DTDPglucose 4, 6-Dehydratase, EC 4.2.1.46
   dTDP-glucose(2-) => dTDP-4-dehydro-6-deoxy-alpha-D-glucose(2-) + H2O  (cytosol)
   Genes: 644042.15.peg.1809 or 644042.15.peg.1808 or 644042.15.peg.1056

tRNA Charging
1. glutamyl-tRNA reductase, EC 1.2.1.70
   L-Glutamyl-tRNA(Glu) + H+ + NADPH => L-Glutamate 1-semialdehyde + NADP+ + tRNA (Glu)  (cytosol)
2. Glutamyl-tRNA synthetase, EC 6.1.1, 6.1.1.17, 6.1.1.24
   ATP + L-glutamate(1-) + tRNA (Glu) => AMP + L-Glutamyl-tRNA(Glu) + Diphosphate  (cytosol)
   Genes: 644042.15.peg.554

Tetrahydrobiopterin metabolism
1. GTP Cyclohydrolase I, EC 3.5.4.16
   GTP + H2O => 7,8-dihydroneopterin 3-triphosphate(4-) + Formate + H+  (cytosol)
   Genes: 644042.15.peg.2742

Miscellaneous
1. Carboxylic Acid Dissociation
   CO2 + H2O <=> H+ + Bicarbonate  (cytosol)

Biosynthesis of siderophore group nonribosomal peptides
1. isochorismatase, EC 3.3.2.1
   H2O + Isochorismate => 2,3-Dihydro-2,3-dihydroxybenzoate + pyruvate  (cytosol)
   Genes: 644042.15.peg.1428

Nitrogen metabolism
1. Nitrate reductase (Ubiquinol-8)
   2 H+ [cytosol] + Nitrate [cytosol] + Ubiquinol-8 [cytosol] => H2O [cytosol] + 2 H+ [extracellular space] + Nitrite [cytosol] + Ubiquinone-8 [cytosol]
   Genes: 644042.15.peg.1283 and 644042.15.peg.1286 and 644042.15.peg.1284 and 644042.15.peg.1285
2. Nitrate reductase (Menaquinol-8)
   2 H+ [cytosol] + Menaquinol 8 [cytosol] + Nitrate [cytosol] => H2O [cytosol] + 2 H+ [extracellular space] + Menaquinone 8 [cytosol] + Nitrite [cytosol]
   Genes: 644042.15.peg.1283 and 644042.15.peg.1286 and 644042.15.peg.1284 and 644042.15.peg.1285

Unassigned
1. Oxaloacetate Decarboxylase, EC 1.1.1.38, 1.1.1.40, 4.1.1.3
   H+ + Oxaloacetate => CO2 + pyruvate  (cytosol)
   Genes: 644042.15.peg.928
2. ATP:(R)-Glycerate 3-Phosphotransferase Ec:2.7.1.31
   ATP + D-glycerate => 3-Phospho-D-glycerate + ADP + H+  (cytosol)
   Genes: 644042.15.peg.2712

Aminophosphonate metabolism
1. phosphonoacetaldehyde hydrolase
   H2O + Phosphonoacetaldehyde => acetaldehyde + phosphate  (cytosol)
   Genes: 644042.15.peg.595

Oxidative phosphorylation
1. Inorganic Diphosphatase, EC 3.6.1.1
   H2O + Diphosphate => H+ + 2 phosphate  (cytosol)
   Genes: 644042.15.peg.1588

Lipoate metabolism
1. RE1944, EC 2.7.7.63, 6.3.1.20
   ATP + Lipoate <=> lipoyl-AMP(1-) + Diphosphate  (cytosol)
   Genes: 644042.15.peg.2264 or 644042.15.peg.407 or 644042.15.peg.2189

Lipopolysaccharide biosynthesis
1. dTDP-4-dehydrorhamnose reductase, reversible
   dTDP-4-dehydro-6-deoxy-L-mannose(2-) + H+ + NADPH <=> dTDP-L-rhamnose + NADP+  (cytosol)
   Genes: 644042.15.peg.1057

ROS detoxification
1. hydrogen peroxide reductase (thioredoxin), EC 1.11.1.15, 1.11.1.16
   Hydrogen peroxide + Reduced thioredoxin => 2 H2O + Oxidized thioredoxin  (cytosol)
   Genes: 644042.15.peg.1952 or 644042.15.peg.2836 or 644042.15.peg.219
2. Hydrogen-Peroxide:Hydrogen-Peroxide Oxidoreductase Ec:1.11.1.6
   2 Hydrogen peroxide => 2 H2O + O2  (cytosol)
   Genes: 644042.15.peg.2958

Others
1. Peptide-methionine thioredoxin-disulfide S-oxidoreductase
   H2O + Peptide-L-methionine + Oxidized thioredoxin <=> Peptide-L-methionine (R)-S-oxide + Reduced thioredoxin  (cytosol)
   Genes: 644042.15.peg.1587

Sulfur metabolism
1. Thioredoxin reductase (EC 1.8.1.9)
   H+ + NADPH + Oxidized thioredoxin <=> NADP+ + Reduced thioredoxin  (cytosol)
   Genes: 644042.15.peg.2141 or 644042.15.peg.640